ec042 (PaulineGHG/aucomana): factor 430 biosynthesis
Organism: an organism or community that the file does not name
3 reactions and 4 genes.

1. putative uroporphyrinogen-III C-methyltransferase (UROPORIIIMETHYLTRANSA-RXN)
   S-adenosyl-L-methionine + uroporphyrinogen-III => H+ + S-adenosyl-L-homocysteine + precorrin-1  (cytosol)
   Genes: (EC042_1958) or (EC042_4178) or (EC042_3630) or (EC042_3732)

2. putative uroporphyrinogen-III C-methyltransferase (RXN-8675)
   S-adenosyl-L-methionine + precorrin-1 => S-adenosyl-L-homocysteine + precorrin-2  (cytosol)
   Genes: (EC042_1958) or (EC042_4178) or (EC042_3630) or (EC042_3732)

3. siroheme synthase [includes: uroporphyrinogen-III C-methyltransferase; precorrin-2 dehydrogenase; sirohydrochlorin ferrochelatase] (DIMETHUROPORDEHYDROG-RXN)
   NAD+ + precorrin-2 => 2 H+ + sirohydrochlorin + NADH  (cytosol)
   Genes: EC042_3630

Genes: EC042_3630, EC042_1958, EC042_4178, EC042_3732